One subsystem of SRR9275142.asm1 (Gibbons-Lab/2021_microbiome_course_data), a genome-scale metabolic model of an organism or community that the file does not name: 4 reactions and 7 genes.
The model file names no subsystems; reactions are grouped by the subsystem or pathway that their identifiers have in BiGG, VMH, KEGG or MetaCyc, so a group may be only a fragment of its pathway.

reaction | equation | compartment | EC | gene rule | PMID
Methylglyoxal synthase | Dihydroxyacetone phosphate -> Methylglyoxal + Phosphate | cytosol | 4.2.3.3 | k141_34_108 (can also be spontaneous) | -
Aldose reductase (methylglyoxal) | H+ + Methylglyoxal + NADPH -> Acetol cytosol + NADP+ | cytosol | 1.1.1.- | k141_0_1 or k141_21_60 or k141_22_32 or k141_4_7 or k141_51_3 | -
D-Lactaldehyde:NAD+ 1-oxidoreductase | H+ + Methylglyoxal + NADH -> D-Lactaldehyde + NAD+ | cytosol | 1.1.1.78, 1.1.1.79 | k141_0_1 or k141_21_60 | -
Lacaldehyde reductase (R-propane-1,2-diol forming) | H+ + D-Lactaldehyde + NADH <-> (R)-Propane-1,2-diol + NAD+ | cytosol | 1.1.1.77 | k141_0_1 or k141_23_26 | -

Subsystem: Methylglyoxal Metabolism